One subsystem of GCF_023008265.1 (pascalaldo/bigg_models_data), a genome-scale metabolic model of an organism or community that the file does not name: 10 reactions and 13 genes.
The model file names no subsystems; reactions are grouped by the subsystem or pathway that their identifiers have in BiGG, VMH, KEGG or MetaCyc, so a group may be only a fragment of its pathway.

1. Phosphoribosylpyrophosphate synthetase, EC 2.7.6.1
   ATP + Alpha-D-Ribose 5-phosphate <-> AMP + H+ + 5-Phospho-alpha-D-ribose 1-diphosphate  (cytosol)
   Genes: CLOINNGCF_023008265_19710
   MetaNetX MNXR103215

2. ATP phosphoribosyltransferase, EC 2.4.2.17
   ATP + 5-Phospho-alpha-D-ribose 1-diphosphate -> Diphosphate + 1-(5-Phosphoribosyl)-ATP  (cytosol)
   Genes: CLOINNGCF_023008265_14130
   Rhea 18473, 18474; KEGG R01071; MetaNetX MNXR96132

3. Phosphoribosyl-ATP pyrophosphatase, EC 3.6.1.31
   H2O + 1-(5-Phosphoribosyl)-ATP -> H+ + Diphosphate + 1-(5-Phosphoribosyl)-AMP  (cytosol)
   Genes: CLOINNGCF_023008265_14090
   Rhea 22828, 22829; KEGG R04035; MetaNetX MNXR103155

4. Phosphoribosyl-AMP cyclohydrolase, EC 3.5.4.19
   H2O + 1-(5-Phosphoribosyl)-AMP -> 1-(5-Phosphoribosyl)-5-[(5-phosphoribosylamino)methylideneamino]imidazole-4-carboxamide  (cytosol)
   Genes: CLOINNGCF_023008265_14090 or CLOINNGCF_023008265_14095
   Rhea 20049, 20050; KEGG R04037; MetaNetX MNXR103154

5. 1-(5-phosphoribosyl)-5-[(5-phosphoribosylamino)methylideneamino)imidazole-4-carboxamide isomerase, EC 5.3.1.16
   1-(5-Phosphoribosyl)-5-[(5-phosphoribosylamino)methylideneamino]imidazole-4-carboxamide <-> 5-[(5-phospho-1-deoxyribulos-1-ylamino)methylideneamino]-1-(5-phosphoribosyl)imidazole-4-carboxamide  (cytosol)
   Genes: CLOINNGCF_023008265_14105
   Rhea 15469, 15470; KEGG R04640; MetaNetX MNXR103169

6. Imidazole-glycerol-3-phosphate synthase, EC 2.4.2.-, 4.1.3.-
   L-Glutamine + 5-[(5-phospho-1-deoxyribulos-1-ylamino)methylideneamino]-1-(5-phosphoribosyl)imidazole-4-carboxamide -> 5-Amino-1-(5-Phospho-D-ribosyl)imidazole-4-carboxamide + D-erythro-1-(Imidazol-4-yl)glycerol 3-phosphate + L-Glutamate + H+  (cytosol)
   Genes: CLOINNGCF_023008265_14100 or (CLOINNGCF_023008265_14100 and CLOINNGCF_023008265_14110)
   Rhea 24793, 24794; KEGG R04558; MetaNetX MNXR100811

7. Imidazoleglycerol-phosphate dehydratase, EC 4.2.1.19
   D-erythro-1-(Imidazol-4-yl)glycerol 3-phosphate -> H2O + 3-(Imidazol-4-yl)-2-oxopropyl phosphate  (cytosol)
   Genes: CLOINNGCF_023008265_14115
   Rhea 11040, 11041; KEGG R03457; MetaNetX MNXR100813

8. Histidinol-phosphate transaminase, EC 2.6.1.9
   L-Glutamate + 3-(Imidazol-4-yl)-2-oxopropyl phosphate -> 2-Oxoglutarate + L-Histidinol phosphate  (cytosol)
   Genes: CLOINNGCF_023008265_14120
   Rhea 23744, 23745; KEGG R03243; MetaNetX MNXR95852

9. Histidinol-phosphatase, EC 3.1.3.15
   H2O + L-Histidinol phosphate -> L-Histidinol + Phosphate  (cytosol)
   Genes: CLOINNGCF_023008265_01745 or CLOINNGCF_023008265_06275 or CLOINNGCF_023008265_12245 or CLOINNGCF_023008265_14115
   Rhea 14465, 14466; KEGG R03013; MetaNetX MNXR100642

10. Histidinol dehydrogenase, EC 1.1.1.23
   H2O + L-Histidinol + 2 NAD+ -> 3 H+ + L-Histidine + 2 NADH  (cytosol)
   Genes: CLOINNGCF_023008265_14125
   Rhea 20641, 20642; KEGG R01158; MetaNetX MNXR100587

Subsystem: Histidine metabolism